Reactions with no subsystem in Granulosicoccus antarcticus IMCC3135 (part 1 of 2)
Subsystem of KBase model GCF_002215215.1, a genome-scale metabolic model of Granulosicoccus antarcticus IMCC3135. It holds 223 reactions and 276 genes.

1. FACOAL160(ISO) (rxn05250_c0), EC 6.2.1.3
   ATP + CoA + fa6 -> PPi + AMP + fa6coa  (cytosol)
   Genes: IMCC3135_RS16585 and IMCC3135_RS17135 and IMCC3135_RS23345 and IMCC3135_RS21735 and IMCC3135_RS03555 and IMCC3135_RS12270 and IMCC3135_RS18985 and IMCC3135_RS19845 and IMCC3135_RS03485 and IMCC3135_RS24175 and IMCC3135_RS15085 and IMCC3135_RS32785 and IMCC3135_RS22785

2. isohexadecanoyl-1-acylglycerol-3-phosphate O-acyltransferase (rxn10219_c0), EC 2.3.1.51
   fa6coa + 1-isohexadecanoyl-sn-glycerol 3-phosphate -> CoA + H+ + 1,2-diisohexadecanoyl-sn-glycerol 3-phosphate  (cytosol)
   Genes: IMCC3135_RS04865 and IMCC3135_RS04835

3. isohexadecanoyl-phosphatidate cytidylyltransferase (rxn10225_c0), EC 2.7.7.41
   CTP + 1,2-diisohexadecanoyl-sn-glycerol 3-phosphate <-> PPi + H+ + CDP-1,2-diisohexadecanoylglycerol  (cytosol)
   Genes: IMCC3135_RS04870 and IMCC3135_RS25215

4. isohexadecanoyl-CDPdiacylglycerol-serine O-phosphatidyltransferase (rxn10231_c0), EC 2.7.8.8
   L-Serine + CDP-1,2-diisohexadecanoylglycerol -> CMP + 2 H+ + Diisohexadecanoylphosphatidylserine  (cytosol)
   Genes: IMCC3135_RS27185

5. isohexadecanoyl-phosphatidylserine decarboxylase (rxn10237_c0), EC 4.1.1.65
   2 H+ + Diisohexadecanoylphosphatidylserine <-> CO2 + Diisohexadecanoylphosphatidylethanolamine  (cytosol)
   Genes: IMCC3135_RS25660

6. isohexadecanoyl-CDPdiacylglycerol:sn-glycerol-3-phosphate 3-phosphatidyltransferase (rxn10264_c0), EC 2.7.8.5
   Glycerol-3-phosphate + CDP-1,2-diisohexadecanoylglycerol <-> CMP + Diisohexadecanoylphosphatidylglycerophosphate  (cytosol)
   Genes: IMCC3135_RS04875 and IMCC3135_RS21540

7. isohexadecanoyl-Phosphatidylglycerophosphate phosphohydrolase (rxn10270_c0), EC 3.1.3.27
   H2O + Diisohexadecanoylphosphatidylglycerophosphate -> Phosphate + H+ + Diisohexadecanoylphosphatidylglycerol  (cytosol)
   Genes: IMCC3135_RS21580

8. isohexadecanoyl-cardiolipin synthase (rxn10342_c0)
   2 Diisohexadecanoylphosphatidylglycerol <-> Glycerol + Isohexadecanoylcardiolipin (B. subtilis)  (cytosol)
   Genes: IMCC3135_RS02380 and IMCC3135_RS17565 and IMCC3135_RS21435 and IMCC3135_RS19960 and IMCC3135_RS30445

9. stearoyl-cardiolipin synthase (rxn10336_c0)
   2 Phosphatidylglycerol dioctadecanoyl <-> Glycerol + Stearoylcardiolipin (B. subtilis)  (cytosol)
   Genes: IMCC3135_RS02380 and IMCC3135_RS17565 and IMCC3135_RS21435 and IMCC3135_RS19960 and IMCC3135_RS30445

10. isoheptadecanoyl-cardiolipin synthase (rxn10337_c0)
   2 Diisoheptadecanoylphosphatidylglycerol <-> Glycerol + Isoheptadecanoylcardiolipin (B. subtilis)  (cytosol)
   Genes: IMCC3135_RS02380 and IMCC3135_RS17565 and IMCC3135_RS21435 and IMCC3135_RS19960 and IMCC3135_RS30445

11. anteisoheptadecanoyl-cardiolipin synthase (rxn10338_c0)
   2 Dianteisoheptadecanoylphosphatidylglycerol <-> Glycerol + Anteisoheptadecanoylcardiolipin (B. subtilis)  (cytosol)
   Genes: IMCC3135_RS30445 and IMCC3135_RS02380 and IMCC3135_RS17565 and IMCC3135_RS19960 and IMCC3135_RS21435

12. myristoyl-cardiolipin synthase (rxn10335_c0)
   2 Phosphatidylglycerol ditetradecanoyl <-> Glycerol + Myristoylcardiolipin (B. subtilis)  (cytosol)
   Genes: IMCC3135_RS30445 and IMCC3135_RS02380 and IMCC3135_RS17565 and IMCC3135_RS19960 and IMCC3135_RS21435

13. isopentadecanoyl-cardiolipin synthase (rxn10340_c0)
   2 Diisopentadecanoylphosphatidylglycerol <-> Glycerol + Isopentadecanoylcardiolipin (B. subtilis)  (cytosol)
   Genes: IMCC3135_RS02380 and IMCC3135_RS17565 and IMCC3135_RS21435 and IMCC3135_RS19960 and IMCC3135_RS30445

14. palmitoyl-cardiolipin synthase (rxn10334_c0)
   2 Phosphatidylglycerol dihexadecanoyl <-> Glycerol + Palmitoylcardiolipin (B. subtilis)  (cytosol)
   Genes: IMCC3135_RS30445 and IMCC3135_RS02380 and IMCC3135_RS17565 and IMCC3135_RS19960 and IMCC3135_RS21435

15. isotetradecanoyl-cardiolipin synthase (rxn10339_c0)
   2 Diisotetradecanoylphosphatidylglycerol <-> Glycerol + Isotetradecanoylcardiolipin (B. subtilis)  (cytosol)
   Genes: IMCC3135_RS02380 and IMCC3135_RS17565 and IMCC3135_RS21435 and IMCC3135_RS19960 and IMCC3135_RS30445

16. anteisopentadecanoyl-cardiolipin synthase (rxn10341_c0)
   2 Dianteisopentadecanoylphosphatidylglycerol <-> Glycerol + Anteisopentadecanoylcardiolipin (B. subtilis)  (cytosol)
   Genes: IMCC3135_RS02380 and IMCC3135_RS17565 and IMCC3135_RS21435 and IMCC3135_RS19960 and IMCC3135_RS30445

17. GramNegativeBiomass auto biomass (bio1_biomass)
   35.5403 H2O + 40.1102 ATP + 0.00309647 NAD + 0.00309647 NADP + 0.00309647 CoA + 0.00309647 FAD + 0.00309647 Pyridoxal phosphate + 0.00309647 S-Adenosyl-L-methionine + 0.219088 L-Glutamate + 0.00309647 Heme + 0.00309647 Mn2+ + 0.50987 Glycine + 0.00309647 Zn2+ + 0.427934 L-Alanine + 0.135407 GTP + 0.285438 L-Lysine + 0.200831 L-Aspartate + 0.00309647 GSH + 0.00309647 Sulfate + 0.246697 L-Arginine + 0.0841036 CTP + 0.219088 L-Glutamine + 0.179456 L-Serine + 0.00309647 TPP + 0.00309647 Cu2+ + 0.127801 L-Methionine + 0.0908319 UTP + 0.00309647 Ca2+ + 0.0472019 L-Tryptophan + 0.154519 L-Phenylalanine + 0.120677 L-Tyrosine + 0.0761465 L-Cysteine + 0.00309647 Tetrahydrofolate + 0.00309647 Cl- + 0.375389 L-Leucine + 0.015091 dATP + 0.00309647 Putrescine + 0.0792636 L-Histidine + 0.184355 L-Proline + 0.200831 L-Asparagine + 0.00309647 Co2+ + 0.352233 L-Valine + 0.211073 L-Threonine + 0.00309647 Calomide + 0.00309647 10-Formyltetrahydrofolate + 0.00309647 K+ + 0.00309647 Riboflavin + 0.0169494 dGTP + 0.00309647 Mg + 0.00309647 Spermidine + 0.241799 L-Isoleucine + 0.00309647 5-Methyltetrahydrofolate + 0.0169494 dCTP + 0.015091 TTP + 0.00309647 Siroheme + 0.0250106 Bactoprenyl diphosphate + 0.00309647 Fe2+ + 0.00309647 fe3 + 0.00309647 ACP + 0.00309647 2-Demethylmenaquinone 8 + 0.0250106 core oligosaccharide lipid A + 0.00309647 Menaquinone 8 + 0.010648 phosphatidylethanolamine dioctadecanoyl + 0.010648 Phosphatidylglycerol dioctadecanoyl + 0.00309647 Ubiquinone-8 + 0.0250106 Peptidoglycan polymer (n subunits) + 0.010648 Diisoheptadecanoylphosphatidylethanolamine + 0.010648 Dianteisoheptadecanoylphosphatidylethanolamine + 0.010648 Diisoheptadecanoylphosphatidylglycerol + 0.010648 Dianteisoheptadecanoylphosphatidylglycerol + 0.010648 Stearoylcardiolipin (B. subtilis) + 0.010648 Isoheptadecanoylcardiolipin (B. subtilis) + 0.010648 Anteisoheptadecanoylcardiolipin (B. subtilis) + Protein biosynthesis + DNA replication + RNA transcription -> 40 ADP + 39.9969 Phosphate + 0.484599 PPi + 40 H+ + 0.00309647 Dimethylbenzimidazole + 0.00309647 Cobinamide + Biomass + 0.00309647 apo-ACP + 0.0250106 Peptidoglycan polymer (n-1 subunits)  (cytosol)

18. Peptidoglycan subunit synthesis (rxn10199_c0)
   Undecaprenyl-diphospho-N-acetylmuramoyl--N-acetylglucosamine-L-ala-D-glu-meso-2-6-diaminopimeloyl-D-ala-D-ala + Peptidoglycan polymer (n-1 subunits) <-> Bactoprenyl diphosphate + Peptidoglycan polymer (n subunits)  (cytosol)
   Genes: IMCC3135_RS05060 and IMCC3135_RS26765

19. isohexadecanoyl-Diacylglycerol kinase (rxn10258_c0), EC 2.7.1.107
   ATP + 1,2-Diisohexadecanoyl-sn-glycerol <-> ADP + 1,2-diisohexadecanoyl-sn-glycerol 3-phosphate  (cytosol)
   Genes: IMCC3135_RS12215 and IMCC3135_RS11110

20. isohexadecanoyl-glycerol-3-phosphate O-acyltransferase (rxn10210_c0), EC 2.3.1.15
   Glycerol-3-phosphate + fa6coa -> CoA + 1-isohexadecanoyl-sn-glycerol 3-phosphate  (cytosol)
   Genes: IMCC3135_RS06350 or (IMCC3135_RS05105 and IMCC3135_RS21560)

21. 14-methyl-pentadecanoyl-ACP:[acyl-carrier-protein] transferase (rxn05456_c0), EC 2.3.1.0
   CoA + 2 H+ + 14-methyl-pentadecanoyl-ACP <-> fa6coa + ACP  (cytosol)
   Genes: IMCC3135_RS23715

22. [Acyl-carrier-protein] acetyltransferase (rxn05457_c0)
   CoA + Myristoyl-ACP <-> Myristoyl-CoA + ACP  (cytosol)
   Genes: IMCC3135_RS23715

23. myristoyl-glycerol-3-phosphate O-acyltransferase (rxn10203_c0), EC 2.3.1.15
   Glycerol-3-phosphate + Myristoyl-CoA -> CoA + 1-tetradecanoyl-sn-glycerol 3-phosphate  (cytosol)
   Genes: IMCC3135_RS06350 or (IMCC3135_RS05105 and IMCC3135_RS21560)

24. myristoyl-1-acylglycerol-3-phosphate O-acyltransferase (rxn10212_c0), EC 2.3.1.51
   H+ + Myristoyl-CoA + 1-tetradecanoyl-sn-glycerol 3-phosphate -> CoA + 1,2-ditetradecanoyl-sn-glycerol 3-phosphate  (cytosol)
   Genes: IMCC3135_RS04865 and IMCC3135_RS04835

25. stearyl-ACP:[acyl-carrier-protein] transferase (rxn05459_c0), EC 2.3.1.3
   CoA + H+ + Octodecanoyl-ACP <-> strcoa + ACP  (cytosol)
   Genes: IMCC3135_RS23715

26. stearoyl-1-acylglycerol-3-phosphate O-acyltransferase (rxn10213_c0), EC 2.3.1.51
   H+ + strcoa + 1-octadecanoyl-sn-glycerol 3-phosphate -> CoA + 1,2-dioctadecanoyl-sn-glycerol 3-phosphate  (cytosol)
   Genes: IMCC3135_RS04865 and IMCC3135_RS04835

27. 13-methyl-tetra-decanoyl-ACP:[acyl-carrier-protein] transferase (rxn05453_c0), EC 2.3.1.0
   CoA + 2 H+ + 13-methyl-tetra-decanoyl-ACP <-> fa3coa + ACP  (cytosol)
   Genes: IMCC3135_RS23715

28. isopentadecanoyl-glycerol-3-phosphate O-acyltransferase (rxn10208_c0), EC 2.3.1.15
   Glycerol-3-phosphate + fa3coa -> CoA + 1-isopentadecanoyl-sn-glycerol 3-phosphate  (cytosol)
   Genes: IMCC3135_RS06350 or (IMCC3135_RS05105 and IMCC3135_RS21560)

29. isopentadecanoyl-1-acylglycerol-3-phosphate O-acyltransferase (rxn10217_c0), EC 2.3.1.51
   fa3coa + 1-isopentadecanoyl-sn-glycerol 3-phosphate -> CoA + H+ + 1,2-diisopentadecanoyl-sn-glycerol 3-phosphate  (cytosol)
   Genes: IMCC3135_RS04865 and IMCC3135_RS04835

30. isopentadecanoyl-Diacylglycerol kinase (rxn10256_c0), EC 2.7.1.107
   ATP + 1,2-Diisopentadecanoyl-sn-glycerol <-> ADP + 1,2-diisopentadecanoyl-sn-glycerol 3-phosphate  (cytosol)
   Genes: IMCC3135_RS12215 and IMCC3135_RS11110

31. isopentadecanoyl-phosphatidate cytidylyltransferase (rxn10223_c0), EC 2.7.7.41
   CTP + 1,2-diisopentadecanoyl-sn-glycerol 3-phosphate <-> PPi + H+ + CDP-1,2-diisopentadecanoylglycerol  (cytosol)
   Genes: IMCC3135_RS04870 and IMCC3135_RS25215

32. isopentadecanoyl-CDPdiacylglycerol:sn-glycerol-3-phosphate 3-phosphatidyltransferase (rxn10262_c0), EC 2.7.8.5
   Glycerol-3-phosphate + CDP-1,2-diisopentadecanoylglycerol <-> CMP + Diisopentadecanoylphosphatidylglycerophosphate  (cytosol)
   Genes: IMCC3135_RS04875 and IMCC3135_RS21540

33. isopentadecanoyl-Phosphatidylglycerophosphate phosphohydrolase (rxn10268_c0), EC 3.1.3.27
   H2O + Diisopentadecanoylphosphatidylglycerophosphate -> Phosphate + H+ + Diisopentadecanoylphosphatidylglycerol  (cytosol)
   Genes: IMCC3135_RS21580

34. isopentadecanoyl-CDPdiacylglycerol-serine O-phosphatidyltransferase (rxn10229_c0), EC 2.7.8.8
   L-Serine + CDP-1,2-diisopentadecanoylglycerol -> CMP + 2 H+ + Diisopentadecanoylphosphatidylserine  (cytosol)
   Genes: IMCC3135_RS27185

35. isopentadecanoyl-phosphatidylserine decarboxylase (rxn10235_c0), EC 4.1.1.65
   2 H+ + Diisopentadecanoylphosphatidylserine <-> CO2 + Diisopentadecanoylphosphatidylethanolamine  (cytosol)
   Genes: IMCC3135_RS25660

36. 2-methylbutanoyl-CoA:[acyl-carrier-protein] transferase (rxn05358_c0), EC 2.3.1.0
   2-Methylbutyryl-CoA + ACP <-> CoA + H+ + 2-methylbutyryl-ACP  (cytosol)
   Genes: IMCC3135_RS23715

37. 4-methyl-3-oxo-hexanoyl-ACP:malonyl-[acyl-carrier-protein] C-acyltransferase (decarboxylating) (rxn05359_c0), EC 2.3.1.0
   Malonyl-acyl-carrierprotein- + 2-methylbutyryl-ACP -> CO2 + ACP + 4-methyl-3-oxo-hexanoyl-ACP  (cytosol)
   Genes: IMCC3135_RS21555 and IMCC3135_RS23700

38. 2-methylpropionyl-CoA:[acyl-carrier-protein] transferase (rxn05408_c0), EC 2.3.1.0
   Isobutyryl-CoA + ACP <-> CoA + H+ + isobutyryl-ACP  (cytosol)
   Genes: IMCC3135_RS23715

39. 2-methylpropionyl-ACP:malonyl-[acyl-carrier-protein] C-acyltransferase (decarboxylating) (rxn05409_c0), EC 2.3.1.0
   Malonyl-acyl-carrierprotein- + isobutyryl-ACP -> CO2 + ACP + 4-methyl-3-oxo-pentanoyl-ACP  (cytosol)
   Genes: IMCC3135_RS21555 and IMCC3135_RS23700

40. 14-methyl-hexa-decanoyl-ACP:[acyl-carrier-protein] transferase (rxn05452_c0), EC 2.3.1.0
   CoA + 2 H+ + 14-methyl-hexa-decanoyl-ACP <-> fa12coa + ACP  (cytosol)
   Genes: IMCC3135_RS23715

41. anteisoheptadecanoyl-1-acylglycerol-3-phosphate O-acyltransferase (rxn10215_c0), EC 2.3.1.51
   fa12coa + 1-anteisoheptadecanoyl-sn-glycerol 3-phosphate -> CoA + H+ + 1,2-dianteisoheptadecanoyl-sn-glycerol 3-phosphate  (cytosol)
   Genes: IMCC3135_RS04865 and IMCC3135_RS04835

42. anteisoheptadecanoyl-Diacylglycerol kinase (rxn10254_c0), EC 2.7.1.107
   ATP + 1,2-Dianteisoheptadecanoyl-sn-glycerol <-> ADP + 1,2-dianteisoheptadecanoyl-sn-glycerol 3-phosphate  (cytosol)
   Genes: IMCC3135_RS12215 and IMCC3135_RS11110

43. anteisoheptadecanoyl-phosphatidate cytidylyltransferase (rxn10221_c0), EC 2.7.7.41
   CTP + 1,2-dianteisoheptadecanoyl-sn-glycerol 3-phosphate <-> PPi + H+ + CDP-1,2-dianteisoheptadecanoylglycerol  (cytosol)
   Genes: IMCC3135_RS04870 and IMCC3135_RS25215

44. anteisoheptadecanoyl-CDPdiacylglycerol-serine O-phosphatidyltransferase (rxn10227_c0), EC 2.7.8.8
   L-Serine + CDP-1,2-dianteisoheptadecanoylglycerol -> CMP + 2 H+ + Dianteisoheptadecanoylphosphatidylserine  (cytosol)
   Genes: IMCC3135_RS27185

45. anteisoheptadecanoyl-phosphatidylserine decarboxylase (rxn10233_c0), EC 4.1.1.65
   2 H+ + Dianteisoheptadecanoylphosphatidylserine <-> CO2 + Dianteisoheptadecanoylphosphatidylethanolamine  (cytosol)
   Genes: IMCC3135_RS25660

46. anteisoheptadecanoyl-CDPdiacylglycerol:sn-glycerol-3-phosphate 3-phosphatidyltransferase (rxn10260_c0), EC 2.7.8.5
   Glycerol-3-phosphate + CDP-1,2-dianteisoheptadecanoylglycerol <-> CMP + Dianteisoheptadecanoylphosphatidylglycerophosphate  (cytosol)
   Genes: IMCC3135_RS04875 and IMCC3135_RS21540

47. anteisoheptadecanoyl-Phosphatidylglycerophosphate phosphohydrolase (rxn10266_c0), EC 3.1.3.27
   H2O + Dianteisoheptadecanoylphosphatidylglycerophosphate -> Phosphate + H+ + Dianteisoheptadecanoylphosphatidylglycerol  (cytosol)
   Genes: IMCC3135_RS21580

48. anteisoheptadecanoyl-glycerol-3-phosphate O-acyltransferase (rxn10206_c0), EC 2.3.1.15
   Glycerol-3-phosphate + fa12coa -> CoA + 1-anteisoheptadecanoyl-sn-glycerol 3-phosphate  (cytosol)
   Genes: IMCC3135_RS06350 or (IMCC3135_RS05105 and IMCC3135_RS21560)

49. 12-methyl-tetra-decanoyl-ACP:[acyl-carrier-protein] transferase (rxn05451_c0), EC 2.3.1.0
   CoA + 2 H+ + 12-methyl-tetra-decanoyl-ACP <-> fa4coa + ACP  (cytosol)
   Genes: IMCC3135_RS23715

50. anteisopentadecanoyl-glycerol-3-phosphate O-acyltransferase (rxn10209_c0), EC 2.3.1.15
   Glycerol-3-phosphate + fa4coa -> CoA + 1-anteisopentadecanoyl-sn-glycerol 3-phosphate  (cytosol)
   Genes: IMCC3135_RS06350 or (IMCC3135_RS05105 and IMCC3135_RS21560)

51. anteisopentadecanoyl-1-acylglycerol-3-phosphate O-acyltransferase (rxn10218_c0), EC 2.3.1.51
   fa4coa + 1-anteisopentadecanoyl-sn-glycerol 3-phosphate -> CoA + H+ + 1,2-dianteisopentadecanoyl-sn-glycerol 3-phosphate  (cytosol)
   Genes: IMCC3135_RS04865 and IMCC3135_RS04835

52. anteisopentadecanoyl-phosphatidate cytidylyltransferase (rxn10224_c0), EC 2.7.7.41
   CTP + 1,2-dianteisopentadecanoyl-sn-glycerol 3-phosphate <-> PPi + H+ + CDP-1,2-dianteisopentadecanoylglycerol  (cytosol)
   Genes: IMCC3135_RS04870 and IMCC3135_RS25215

53. anteisopentadecanoyl-CDPdiacylglycerol-serine O-phosphatidyltransferase (rxn10230_c0), EC 2.7.8.8
   L-Serine + CDP-1,2-dianteisopentadecanoylglycerol -> CMP + 2 H+ + Dianteisopentadecanoylphosphatidylserine  (cytosol)
   Genes: IMCC3135_RS27185

54. anteisopentadecanoyl-phosphatidylserine decarboxylase (rxn10236_c0), EC 4.1.1.65
   2 H+ + Dianteisopentadecanoylphosphatidylserine <-> CO2 + Dianteisopentadecanoylphosphatidylethanolamine  (cytosol)
   Genes: IMCC3135_RS25660

55. anteisopentadecanoyl-CDPdiacylglycerol:sn-glycerol-3-phosphate 3-phosphatidyltransferase (rxn10263_c0), EC 2.7.8.5
   Glycerol-3-phosphate + CDP-1,2-dianteisopentadecanoylglycerol <-> CMP + Dianteisopentadecanoylphosphatidylglycerophosphate  (cytosol)
   Genes: IMCC3135_RS04875 and IMCC3135_RS21540

56. anteisopentadecanoyl-Phosphatidylglycerophosphate phosphohydrolase (rxn10269_c0), EC 3.1.3.27
   H2O + Dianteisopentadecanoylphosphatidylglycerophosphate -> Phosphate + H+ + Dianteisopentadecanoylphosphatidylglycerol  (cytosol)
   Genes: IMCC3135_RS21580

57. anteisopentadecanoyl-Diacylglycerol kinase (rxn10257_c0), EC 2.7.1.107
   ATP + 1,2-Dianteisopentadecanoyl-sn-glycerol <-> ADP + 1,2-dianteisopentadecanoyl-sn-glycerol 3-phosphate  (cytosol)
   Genes: IMCC3135_RS12215 and IMCC3135_RS11110

58. 12-methyl-tridecanoyl-ACP:[acyl-carrier-protein] transferase (rxn05455_c0), EC 2.3.1.0
   CoA + 2 H+ + 12-methyl-tridecanoyl-ACP <-> fa1coa + ACP  (cytosol)
   Genes: IMCC3135_RS23715

59. isotetradecanoyl-1-acylglycerol-3-phosphate O-acyltransferase (rxn10216_c0), EC 2.3.1.51
   fa1coa + 1-isotetradecanoyl-sn-glycerol 3-phosphate -> CoA + H+ + 1,2-diisotetradecanoyl-sn-glycerol 3-phosphate  (cytosol)
   Genes: IMCC3135_RS04865 and IMCC3135_RS04835

60. isotetradecanoyl-phosphatidate cytidylyltransferase (rxn10222_c0), EC 2.7.7.41
   CTP + 1,2-diisotetradecanoyl-sn-glycerol 3-phosphate <-> PPi + H+ + CDP-1,2-diisotetradecanoylglycerol  (cytosol)
   Genes: IMCC3135_RS04870 and IMCC3135_RS25215

61. isotetradecanoyl-CDPdiacylglycerol-serine O-phosphatidyltransferase (rxn10228_c0), EC 2.7.8.8
   L-Serine + CDP-1,2-diisotetradecanoylglycerol -> CMP + 2 H+ + Diisotetradecanoylphosphatidylserine  (cytosol)
   Genes: IMCC3135_RS27185

62. isotetradecanoyl-phosphatidylserine decarboxylase (rxn10234_c0), EC 4.1.1.65
   2 H+ + Diisotetradecanoylphosphatidylserine <-> CO2 + Diisotetradecanoylphosphatidylethanolamine  (cytosol)
   Genes: IMCC3135_RS25660

63. isotetradecanoyl-CDPdiacylglycerol:sn-glycerol-3-phosphate 3-phosphatidyltransferase (rxn10261_c0), EC 2.7.8.5
   Glycerol-3-phosphate + CDP-1,2-diisotetradecanoylglycerol <-> CMP + Diisotetradecanoylphosphatidylglycerophosphate  (cytosol)
   Genes: IMCC3135_RS04875 and IMCC3135_RS21540

64. isotetradecanoyl-Phosphatidylglycerophosphate phosphohydrolase (rxn10267_c0), EC 3.1.3.27
   H2O + Diisotetradecanoylphosphatidylglycerophosphate -> Phosphate + H+ + Diisotetradecanoylphosphatidylglycerol  (cytosol)
   Genes: IMCC3135_RS21580

65. isotetradecanoyl-Diacylglycerol kinase (rxn10255_c0), EC 2.7.1.107
   ATP + 1,2-Diisotetradecanoyl-sn-glycerol <-> ADP + 1,2-diisotetradecanoyl-sn-glycerol 3-phosphate  (cytosol)
   Genes: IMCC3135_RS12215 and IMCC3135_RS11110

66. isotetradecanoyl-glycerol-3-phosphate O-acyltransferase (rxn10207_c0), EC 2.3.1.15
   Glycerol-3-phosphate + fa1coa -> CoA + 1-isotetradecanoyl-sn-glycerol 3-phosphate  (cytosol)
   Genes: IMCC3135_RS06350 or (IMCC3135_RS05105 and IMCC3135_RS21560)

67. 15-methyl-hexa-decanoyl-ACP:[acyl-carrier-protein] transferase (rxn05454_c0), EC 2.3.1.0
   CoA + 2 H+ + 15-methyl-hexa-decanoyl-ACP <-> fa11coa + ACP  (cytosol)
   Genes: IMCC3135_RS23715

68. isoheptadecanoyl-glycerol-3-phosphate O-acyltransferase (rxn10205_c0), EC 2.3.1.15
   Glycerol-3-phosphate + fa11coa -> CoA + 1-isoheptadecanoyl-sn-glycerol 3-phosphate  (cytosol)
   Genes: IMCC3135_RS06350 or (IMCC3135_RS05105 and IMCC3135_RS21560)

69. isoheptadecanoyl-1-acylglycerol-3-phosphate O-acyltransferase (rxn10214_c0), EC 2.3.1.51
   fa11coa + 1-isoheptadecanoyl-sn-glycerol 3-phosphate -> CoA + H+ + 1,2-diisoheptadecanoyl-sn-glycerol 3-phosphate  (cytosol)
   Genes: IMCC3135_RS04865 and IMCC3135_RS04835

70. isoheptadecanoyl-Diacylglycerol kinase (rxn10253_c0), EC 2.7.1.107
   ATP + 1,2-Diisoheptadecanoyl-sn-glycerol <-> ADP + 1,2-diisoheptadecanoyl-sn-glycerol 3-phosphate  (cytosol)
   Genes: IMCC3135_RS12215 and IMCC3135_RS11110

71. isoheptadecanoyl-phosphatidate cytidylyltransferase (rxn10220_c0), EC 2.7.7.41
   CTP + 1,2-diisoheptadecanoyl-sn-glycerol 3-phosphate <-> PPi + H+ + CDP-1,2-diisoheptadecanoylglycerol  (cytosol)
   Genes: IMCC3135_RS04870 and IMCC3135_RS25215

72. isoheptadecanoyl-CDPdiacylglycerol-serine O-phosphatidyltransferase (rxn10226_c0), EC 2.7.8.8
   L-Serine + CDP-1,2-diisoheptadecanoylglycerol -> CMP + 2 H+ + Diisoheptadecanoylphosphatidylserine  (cytosol)
   Genes: IMCC3135_RS27185

73. isoheptadecanoyl-phosphatidylserine decarboxylase (rxn10232_c0), EC 4.1.1.65
   2 H+ + Diisoheptadecanoylphosphatidylserine <-> CO2 + Diisoheptadecanoylphosphatidylethanolamine  (cytosol)
   Genes: IMCC3135_RS25660

74. isoheptadecanoyl-CDPdiacylglycerol:sn-glycerol-3-phosphate 3-phosphatidyltransferase (rxn10259_c0), EC 2.7.8.5
   Glycerol-3-phosphate + CDP-1,2-diisoheptadecanoylglycerol <-> CMP + Diisoheptadecanoylphosphatidylglycerophosphate  (cytosol)
   Genes: IMCC3135_RS04875 and IMCC3135_RS21540

75. isoheptadecanoyl-Phosphatidylglycerophosphate phosphohydrolase (rxn10265_c0), EC 3.1.3.27
   H2O + Diisoheptadecanoylphosphatidylglycerophosphate -> Phosphate + H+ + Diisoheptadecanoylphosphatidylglycerol  (cytosol)
   Genes: IMCC3135_RS21580

76. 3-methylbutanoyl-CoA:[acyl-carrier-protein] transferase (rxn05383_c0), EC 2.3.1.0
   Isovaleryl-CoA + ACP <-> CoA + H+ + isovaleryl-ACP  (cytosol)
   Genes: IMCC3135_RS23715

77. 3-methylbutanoyl-ACP:malonyl-[acyl-carrier-protein] C-acyltransferase (decarboxylating) (rxn05384_c0), EC 2.3.1.0
   Malonyl-acyl-carrierprotein- + isovaleryl-ACP -> CO2 + ACP + 5-methyl-3-oxo-hexanoyl-ACP  (cytosol)
   Genes: IMCC3135_RS21555 and IMCC3135_RS23700

78. 5-methyl-3-oxo-hexanoyl-ACP:NADP+ oxidoreductase (rxn05385_c0), EC 1.1.1.0
   NADPH + H+ + 5-methyl-3-oxo-hexanoyl-ACP <-> NADP + 5-methyl-3-hydroxy-hexanoyl-ACP  (cytosol)
   Genes: IMCC3135_RS16475 and IMCC3135_RS00345 and IMCC3135_RS16435 and IMCC3135_RS09640 and IMCC3135_RS23710 and IMCC3135_RS10640 and IMCC3135_RS21075 and IMCC3135_RS22885 and IMCC3135_RS06830 and IMCC3135_RS13835 and IMCC3135_RS15935 and IMCC3135_RS07135 and IMCC3135_RS13185 and IMCC3135_RS16565 and IMCC3135_RS19505 and IMCC3135_RS30790 and IMCC3135_RS25730 and IMCC3135_RS15350 and IMCC3135_RS02325 and IMCC3135_RS03925

79. 5-methyl-3-hydroxy-hexanoyl-ACP hydro-lyase (rxn05386_c0), EC 4.2.1.0
   5-methyl-3-hydroxy-hexanoyl-ACP -> H2O + 5-methyl-trans-hex-2-enoyl-ACP  (cytosol)

80. 5-methyl-trans-hex-2-enoyl-ACP:NAD+ oxidoreductase (A-specific) (rxn05439_c0), EC 1.3.1.0
   NADH + H+ + 5-methyl-trans-hex-2-enoyl-ACP -> NAD + 5-methyl-hexanoyl-ACP  (cytosol)
   Genes: IMCC3135_RS25260 and IMCC3135_RS23175

81. 5-methyl-hexanoyl-ACP:malonyl-[acyl-carrier-protein] C-acyltransferase (decarboxylating) (rxn05388_c0), EC 2.3.1.0
   Malonyl-acyl-carrierprotein- + 5-methyl-hexanoyl-ACP -> CO2 + ACP + 7-methyl-3-oxo-octanoyl-ACP  (cytosol)
   Genes: IMCC3135_RS21555 and IMCC3135_RS23700

82. 7-methyl-3-oxo-octanoyl-ACP:NADP+ oxidoreductase (rxn05389_c0), EC 1.1.1.0
   NADPH + H+ + 7-methyl-3-oxo-octanoyl-ACP <-> NADP + 7-methyl-3-hydroxy-octanoyl-ACP  (cytosol)
   Genes: IMCC3135_RS16475 and IMCC3135_RS00345 and IMCC3135_RS16435 and IMCC3135_RS09640 and IMCC3135_RS23710 and IMCC3135_RS10640 and IMCC3135_RS21075 and IMCC3135_RS22885 and IMCC3135_RS13185 and IMCC3135_RS13835 and IMCC3135_RS15935 and IMCC3135_RS07135 and IMCC3135_RS15350 and IMCC3135_RS16565 and IMCC3135_RS19505 and IMCC3135_RS06830 and IMCC3135_RS30790 and IMCC3135_RS25730 and IMCC3135_RS03925 and IMCC3135_RS02325

83. 7-methyl-3-hydroxy-octanoyl-ACP hydro-lyase (rxn05390_c0), EC 4.2.1.0
   7-methyl-3-hydroxy-octanoyl-ACP -> H2O + 7-methyl-trans-oct-2-enoyl-ACP  (cytosol)

84. 7-methyl-trans-oct-2-enoyl-ACP:NAD+ oxidoreductase (A-specific) (rxn05440_c0), EC 1.3.1.0
   NADH + H+ + 7-methyl-trans-oct-2-enoyl-ACP -> NAD + 7-methyl-octanoyl-ACP  (cytosol)
   Genes: IMCC3135_RS25260 and IMCC3135_RS23175

85. 7-methyl-octanoyl-ACP:malonyl-[acyl-carrier-protein] C-acyltransferase (decarboxylating) (rxn05392_c0), EC 2.3.1.0
   Malonyl-acyl-carrierprotein- + 7-methyl-octanoyl-ACP -> CO2 + ACP + 9-methyl-3-oxo-decanoyl-ACP  (cytosol)
   Genes: IMCC3135_RS21555 and IMCC3135_RS23700

86. 9-methyl-3-oxo-decanoyl-ACP:NADP+ oxidoreductase (rxn05393_c0), EC 1.1.1.0
   NADPH + H+ + 9-methyl-3-oxo-decanoyl-ACP <-> NADP + 9-methyl-3-hydroxy-decanoyl-ACP  (cytosol)
   Genes: IMCC3135_RS16475 and IMCC3135_RS00345 and IMCC3135_RS16435 and IMCC3135_RS09640 and IMCC3135_RS23710 and IMCC3135_RS10640 and IMCC3135_RS21075 and IMCC3135_RS22885 and IMCC3135_RS13185 and IMCC3135_RS06830 and IMCC3135_RS15935 and IMCC3135_RS07135 and IMCC3135_RS15350 and IMCC3135_RS16565 and IMCC3135_RS19505 and IMCC3135_RS30790 and IMCC3135_RS13835 and IMCC3135_RS25730 and IMCC3135_RS02325 and IMCC3135_RS03925

87. 9-methyl-3-hydroxy-decanoyl-ACP hydro-lyase (rxn05394_c0), EC 4.2.1.0
   9-methyl-3-hydroxy-decanoyl-ACP -> H2O + 9-methyl-trans-dec-2-enoyl-ACP  (cytosol)

88. 9-methyl-trans-dec-2-enoyl-ACP:NAD+ oxidoreductase (A-specific) (rxn05441_c0), EC 1.3.1.0
   NADH + H+ + 9-methyl-trans-dec-2-enoyl-ACP -> NAD + 9-methyl-decanoyl-ACP  (cytosol)
   Genes: IMCC3135_RS25260 and IMCC3135_RS23175

89. 9-methyl-decanoyl-ACP:malonyl-[acyl-carrier-protein] C-acyltransferase (decarboxylating) (rxn05396_c0), EC 2.3.1.0
   Malonyl-acyl-carrierprotein- + 9-methyl-decanoyl-ACP -> CO2 + ACP + 11-methyl-3-oxo-dodecanoyl-ACP  (cytosol)
   Genes: IMCC3135_RS21555 and IMCC3135_RS23700

90. 11-methyl-3-oxo-dodecanoyl-ACP:NADP+ oxidoreductase (rxn05397_c0), EC 1.1.1.0
   NADPH + H+ + 11-methyl-3-oxo-dodecanoyl-ACP <-> NADP + 11-methyl-3-hydroxy-dodecanoyl-ACP  (cytosol)
   Genes: IMCC3135_RS16475 and IMCC3135_RS00345 and IMCC3135_RS16435 and IMCC3135_RS09640 and IMCC3135_RS23710 and IMCC3135_RS10640 and IMCC3135_RS21075 and IMCC3135_RS22885 and IMCC3135_RS13185 and IMCC3135_RS13835 and IMCC3135_RS15935 and IMCC3135_RS07135 and IMCC3135_RS15350 and IMCC3135_RS16565 and IMCC3135_RS19505 and IMCC3135_RS06830 and IMCC3135_RS30790 and IMCC3135_RS25730 and IMCC3135_RS03925 and IMCC3135_RS02325

91. 11-methyl-3-hydroxy-dodecanoyl-ACP hydro-lyase (rxn05398_c0), EC 4.2.1.0
   11-methyl-3-hydroxy-dodecanoyl-ACP -> H2O + 11-methyl-trans-dodec-2-enoyl-ACP  (cytosol)

92. 11-methyl-trans-dodec-2-enoyl-ACP:NAD+ oxidoreductase (A-specific) (rxn05442_c0), EC 1.3.1.0
   NADH + H+ + 11-methyl-trans-dodec-2-enoyl-ACP -> NAD + 11-methyl-dodecanoyl-ACP  (cytosol)
   Genes: IMCC3135_RS25260 and IMCC3135_RS23175

93. 11-methyl-dodecanoyl-ACP:malonyl-[acyl-carrier-protein] C-acyltransferase (decarboxylating) (rxn05400_c0), EC 2.3.1.0
   Malonyl-acyl-carrierprotein- + 11-methyl-dodecanoyl-ACP -> CO2 + ACP + 13-methyl-3-oxo-tetra-decanoyl-ACP  (cytosol)
   Genes: IMCC3135_RS21555 and IMCC3135_RS23700

94. 13-methyl-3-oxo-tetra-decanoyl-ACP:NADP+ oxidoreductase (rxn05401_c0), EC 1.1.1.0
   NADPH + H+ + 13-methyl-3-oxo-tetra-decanoyl-ACP <-> NADP + 13-methyl-3-hydroxy-tetra-decanoyl-ACP  (cytosol)
   Genes: IMCC3135_RS16475 and IMCC3135_RS00345 and IMCC3135_RS16435 and IMCC3135_RS09640 and IMCC3135_RS23710 and IMCC3135_RS10640 and IMCC3135_RS21075 and IMCC3135_RS22885 and IMCC3135_RS13185 and IMCC3135_RS06830 and IMCC3135_RS15935 and IMCC3135_RS13835 and IMCC3135_RS15350 and IMCC3135_RS16565 and IMCC3135_RS19505 and IMCC3135_RS30790 and IMCC3135_RS07135 and IMCC3135_RS25730 and IMCC3135_RS02325 and IMCC3135_RS03925

95. 13-methyl-3-hydroxy-tetra-decanoyl-ACP hydro-lyase (rxn05402_c0), EC 4.2.1.0
   13-methyl-3-hydroxy-tetra-decanoyl-ACP -> H2O + 13-methyl-trans-tetra-dec-2-enoyl-ACP  (cytosol)

96. 13-methyl-trans-tetra-dec-2-enoyl-ACP:NAD+ oxidoreductase (A-specific) (rxn05443_c0), EC 1.3.1.0
   NADH + H+ + 13-methyl-trans-tetra-dec-2-enoyl-ACP -> NAD + 13-methyl-tetra-decanoyl-ACP  (cytosol)
   Genes: IMCC3135_RS25260 and IMCC3135_RS23175

97. 13-methyl-tetra-decanoyl-ACP:malonyl-[acyl-carrier-protein] C-acyltransferase (decarboxylating) (rxn05404_c0), EC 2.3.1.0
   Malonyl-acyl-carrierprotein- + 13-methyl-tetra-decanoyl-ACP -> CO2 + ACP + 15-methyl-3-oxo-hexa-decanoyl-ACP  (cytosol)
   Genes: IMCC3135_RS21555 and IMCC3135_RS23700

98. 15-methyl-3-oxo-hexa-decanoyl-ACP:NADP+ oxidoreductase (rxn05405_c0), EC 1.1.1.0
   NADPH + H+ + 15-methyl-3-oxo-hexa-decanoyl-ACP <-> NADP + 15-methyl-3-hydroxy-hexa-decanoyl-ACP  (cytosol)
   Genes: IMCC3135_RS16475 and IMCC3135_RS00345 and IMCC3135_RS16435 and IMCC3135_RS09640 and IMCC3135_RS23710 and IMCC3135_RS10640 and IMCC3135_RS21075 and IMCC3135_RS22885 and IMCC3135_RS13835 and IMCC3135_RS06830 and IMCC3135_RS13185 and IMCC3135_RS07135 and IMCC3135_RS15935 and IMCC3135_RS16565 and IMCC3135_RS19505 and IMCC3135_RS30790 and IMCC3135_RS25730 and IMCC3135_RS15350 and IMCC3135_RS02325 and IMCC3135_RS03925

99. 15-methyl-3-hydroxy-hexa-decanoyl-ACP hydro-lyase (rxn05406_c0), EC 4.2.1.0
   15-methyl-3-hydroxy-hexa-decanoyl-ACP -> H2O + 15-methyl-trans-hexa-dec-2-enoyl-ACP  (cytosol)

100. 15-methyl-trans-hexa-dec-2-enoyl-ACP:NAD+ oxidoreductase (A-specific) (rxn05444_c0), EC 1.3.1.0
   NADH + H+ + 15-methyl-trans-hexa-dec-2-enoyl-ACP -> NAD + 15-methyl-hexa-decanoyl-ACP  (cytosol)
   Genes: IMCC3135_RS25260 and IMCC3135_RS23175

101. 4-methyl-3-oxo-pentanoyl-ACP:NADP+ oxidoreductase (rxn05410_c0), EC 1.1.1.0
   NADPH + H+ + 4-methyl-3-oxo-pentanoyl-ACP <-> NADP + 4-methyl-3-hydroxy-pentanoyl-ACP  (cytosol)
   Genes: IMCC3135_RS16475 and IMCC3135_RS00345 and IMCC3135_RS16435 and IMCC3135_RS09640 and IMCC3135_RS23710 and IMCC3135_RS10640 and IMCC3135_RS21075 and IMCC3135_RS22885 and IMCC3135_RS06830 and IMCC3135_RS13835 and IMCC3135_RS15935 and IMCC3135_RS07135 and IMCC3135_RS13185 and IMCC3135_RS16565 and IMCC3135_RS19505 and IMCC3135_RS30790 and IMCC3135_RS25730 and IMCC3135_RS15350 and IMCC3135_RS02325 and IMCC3135_RS03925

102. 4-methyl-3-oxo-hexanoyl-ACP:NADP+ oxidoreductase (rxn05360_c0), EC 1.1.1.0
   NADPH + H+ + 4-methyl-3-oxo-hexanoyl-ACP <-> NADP + 4-methyl-3-hydroxy-hexanoyl-ACP  (cytosol)
   Genes: IMCC3135_RS16475 and IMCC3135_RS00345 and IMCC3135_RS16435 and IMCC3135_RS09640 and IMCC3135_RS23710 and IMCC3135_RS10640 and IMCC3135_RS21075 and IMCC3135_RS22885 and IMCC3135_RS13185 and IMCC3135_RS06830 and IMCC3135_RS15935 and IMCC3135_RS07135 and IMCC3135_RS15350 and IMCC3135_RS16565 and IMCC3135_RS19505 and IMCC3135_RS30790 and IMCC3135_RS13835 and IMCC3135_RS25730 and IMCC3135_RS02325 and IMCC3135_RS03925

103. 4-methyl-3-hydroxy-hexanoyl-ACP hydro-lyase (rxn05361_c0), EC 4.2.1.0
   4-methyl-3-hydroxy-hexanoyl-ACP -> H2O + 4-methyl-trans-hex-2-enoyl-ACP  (cytosol)

104. 4-methyl-trans-hex-2-enoyl-ACP:NAD+ oxidoreductase (A-specific) (rxn05433_c0), EC 1.3.1.0
   NADH + H+ + 4-methyl-trans-hex-2-enoyl-ACP -> NAD + 4-methyl-hexanoyl-ACP  (cytosol)
   Genes: IMCC3135_RS25260 and IMCC3135_RS23175

105. 4-methyl-hexanoyl-ACP:malonyl-[acyl-carrier-protein] C-acyltransferase (decarboxylating) (rxn05363_c0), EC 2.3.1.0
   Malonyl-acyl-carrierprotein- + 4-methyl-hexanoyl-ACP -> CO2 + ACP + 6-methyl-3-oxo-octanoyl-ACP  (cytosol)
   Genes: IMCC3135_RS21555 and IMCC3135_RS23700

106. 6-methyl-3-oxo-octanoyl-ACP:NADP+ oxidoreductase (rxn05364_c0), EC 1.1.1.0
   NADPH + H+ + 6-methyl-3-oxo-octanoyl-ACP <-> NADP + 6-methyl-3-hydroxy-octanoyl-ACP  (cytosol)
   Genes: IMCC3135_RS16475 and IMCC3135_RS00345 and IMCC3135_RS16435 and IMCC3135_RS09640 and IMCC3135_RS23710 and IMCC3135_RS10640 and IMCC3135_RS21075 and IMCC3135_RS22885 and IMCC3135_RS13835 and IMCC3135_RS06830 and IMCC3135_RS13185 and IMCC3135_RS07135 and IMCC3135_RS15935 and IMCC3135_RS16565 and IMCC3135_RS19505 and IMCC3135_RS30790 and IMCC3135_RS25730 and IMCC3135_RS15350 and IMCC3135_RS02325 and IMCC3135_RS03925

107. 6-methyl-3-hydroxy-octanoyl-ACP hydro-lyase (rxn05365_c0), EC 4.2.1.0
   6-methyl-3-hydroxy-octanoyl-ACP -> H2O + 6-methyl-trans-oct-2-enoyl-ACP  (cytosol)

108. 6-methyl-trans-oct-2-enoyl-ACP:NAD+ oxidoreductase (A-specific) (rxn05434_c0), EC 1.3.1.0
   NADH + H+ + 6-methyl-trans-oct-2-enoyl-ACP -> NAD + 6-methyl-octanoyl-ACP  (cytosol)
   Genes: IMCC3135_RS25260 and IMCC3135_RS23175

109. 6-methyl-octanoyl-ACP:malonyl-[acyl-carrier-protein] C-acyltransferase (decarboxylating) (rxn05367_c0), EC 2.3.1.0
   Malonyl-acyl-carrierprotein- + 6-methyl-octanoyl-ACP -> CO2 + ACP + 8-methyl-3-oxo-decanoyl-ACP  (cytosol)
   Genes: IMCC3135_RS21555 and IMCC3135_RS23700

110. 8-methyl-3-oxo-decanoyl-ACP:NADP+ oxidoreductase (rxn05368_c0), EC 1.1.1.0
   NADPH + H+ + 8-methyl-3-oxo-decanoyl-ACP <-> NADP + 8-methyl-3-hydroxy-decanoyl-ACP  (cytosol)
   Genes: IMCC3135_RS16475 and IMCC3135_RS00345 and IMCC3135_RS16435 and IMCC3135_RS09640 and IMCC3135_RS23710 and IMCC3135_RS10640 and IMCC3135_RS21075 and IMCC3135_RS22885 and IMCC3135_RS06830 and IMCC3135_RS13835 and IMCC3135_RS15935 and IMCC3135_RS07135 and IMCC3135_RS13185 and IMCC3135_RS16565 and IMCC3135_RS19505 and IMCC3135_RS30790 and IMCC3135_RS25730 and IMCC3135_RS15350 and IMCC3135_RS02325 and IMCC3135_RS03925

111. 8-methyl-3-hydroxy-decanoyl-ACP hydro-lyase (rxn05369_c0), EC 4.2.1.0
   8-methyl-3-hydroxy-decanoyl-ACP -> H2O + 8-methyl-trans-dec-2-enoyl-ACP  (cytosol)

112. 8-methyl-trans-dec-2-enoyl-ACP:NAD+ oxidoreductase (A-specific) (rxn05435_c0), EC 1.3.1.0
   NADH + H+ + 8-methyl-trans-dec-2-enoyl-ACP -> NAD + 8-methyl-decanoyl-ACP  (cytosol)
   Genes: IMCC3135_RS25260 and IMCC3135_RS23175